One subsystem of E_coli_CFT073 (behzadk/ParaGEM), a genome-scale metabolic model of an organism or community that the file does not name: 224 reactions and 29 genes (part 2 of 2).
The model file names no subsystems; reactions are grouped by the subsystem or pathway that their identifiers have in BiGG, VMH, KEGG or MetaCyc, so a group may be only a fragment of its pathway.

- 2-hexadecanoyl-sn-glycerol 3-phosphate + H2O → Glycerol 3-phosphate + 2 H+ + Hexadecanoate (n-C16:0) in the cytosol. Lysophospholipase L2 (2-acylglycerophosphotidate, n-C16:0) (EC 3.1.1.5), encoded by AAN83180_1.
- 2-hexadec-9-enoyl-sn-glycerol 3-phosphate + H2O → Glycerol 3-phosphate + 2 H+ + Hexadecenoate (n-C16:1) in the cytosol. Lysophospholipase L2 (2-acylglycerophosphotidate, n-C16:1), encoded by AAN83180_1.
- 2-octadecanoyl-sn-glycerol 3-phosphate + H2O → Glycerol 3-phosphate + 2 H+ + Octadecanoate (n-C18:0) in the cytosol. Lysophospholipase L2 (2-acylglycerophosphotidate, n-C18:0) (EC 3.1.1.5), encoded by AAN83180_1.
- 2-octadec-11-enoyl-sn-glycerol 3-phosphate + H2O → Glycerol 3-phosphate + 2 H+ + Octadecenoate (n-C18:1) in the cytosol. Lysophospholipase L2 (2-acylglycerophosphotidate, n-C18:1), encoded by AAN83180_1.
- 2-Acyl-sn-glycero-3-phosphoethanolamine (n-C12:0) + H2O → Dodecanoate (n-C12:0) + Sn-Glycero-3-phosphoethanolamine + H+ in the cytosol. Lysophospholipase L2 (2-acylglycerophosphoethanolamine, n-C12:0), encoded by AAN83180_1.
- Sn-Glycero-3-phosphoethanolamine + H2O → Ethanolamine + Glycerol 3-phosphate + H+ in the cytosol. Glycerophosphodiester phosphodiesterase (Glycerophosphoethanolamine) (EC 3.1.4.46), encoded by AAN81234_1 or AAN82674_1.
- 2-Acyl-sn-glycero-3-phosphoethanolamine (n-C14:0) + H2O → Sn-Glycero-3-phosphoethanolamine + H+ + Tetradecanoate (n-C14:0) in the cytosol. Lysophospholipase L2 (2-acylglycerophosphoethanolamine, n-C14:0), encoded by AAN83180_1.
- 2-Acyl-sn-glycero-3-phosphoethanolamine (n-C14:1) + H2O → Sn-Glycero-3-phosphoethanolamine + H+ + Tetradecenoate (n-C14:1) in the cytosol. Lysophospholipase L2 (2-acylglycerophosphoethanolamine, n-C14:1), encoded by AAN83180_1.
- 2-Acyl-sn-glycero-3-phosphoethanolamine (n-C16:0) + H2O → Sn-Glycero-3-phosphoethanolamine + H+ + Hexadecanoate (n-C16:0) in the cytosol. Lysophospholipase L2 (2-acylglycerophosphoethanolamine, n-C16:0) (EC 3.1.1.5), encoded by AAN80299_1 or AAN83180_1.
- 2-Acyl-sn-glycero-3-phosphoethanolamine (n-C16:1) + H2O → Sn-Glycero-3-phosphoethanolamine + H+ + Hexadecenoate (n-C16:1) in the cytosol. Lysophospholipase L2 (2-acylglycerophosphoethanolamine, n-C16:1), encoded by AAN83180_1.
- 2-Acyl-sn-glycero-3-phosphoethanolamine (n-C18:0) + H2O → Sn-Glycero-3-phosphoethanolamine + H+ + Octadecanoate (n-C18:0) in the cytosol. Lysophospholipase L2 (2-acylglycerophosphoethanolamine, n-C18:0) (EC 3.1.1.5), encoded by AAN80299_1 or AAN83180_1.
- 2-Acyl-sn-glycero-3-phosphoethanolamine (n-C18:1) + H2O → Sn-Glycero-3-phosphoethanolamine + H+ + Octadecenoate (n-C18:1) in the cytosol. Lysophospholipase L2 (2-acylglycerophosphoethanolamine, n-C18:1), encoded by AAN83180_1.
- 2-Acyl-sn-glycero-3-phosphoglycerol (n-C12:0) + H2O → Dodecanoate (n-C12:0) + Glycerophosphoglycerol + H+ in the cytosol. Lysophospholipase L2 (2-acylglycerophosphoglycerol, n-C12:0), encoded by AAN83180_1.
- Glycerophosphoglycerol + H2O → Glycerol + Glycerol 3-phosphate + H+ in the cytosol. Glycerophosphodiester phosphodiesterase (Glycerophosphoglycerol) (EC 3.1.4.46), encoded by AAN81234_1 or AAN82674_1.
- 2-Acyl-sn-glycero-3-phosphoglycerol (n-C14:0) + H2O → Glycerophosphoglycerol + H+ + Tetradecanoate (n-C14:0) in the cytosol. Lysophospholipase L2 (2-acylglycerophosphoglycerol, n-C14:0), encoded by AAN83180_1.
- 2-Acyl-sn-glycero-3-phosphoglycerol (n-C14:1) + H2O → Glycerophosphoglycerol + H+ + Tetradecenoate (n-C14:1) in the cytosol. Lysophospholipase L2 (2-acylglycerophosphoglycerol, n-C14:1), encoded by AAN83180_1.
- 2-Acyl-sn-glycero-3-phosphoglycerol (n-C16:0) + H2O → Glycerophosphoglycerol + H+ + Hexadecanoate (n-C16:0) in the cytosol. Lysophospholipase L2 (2-acylglycerophosphoglycerol, n-C16:0), encoded by AAN83180_1.
- 2-Acyl-sn-glycero-3-phosphoglycerol (n-C16:1) + H2O → Glycerophosphoglycerol + H+ + Hexadecenoate (n-C16:1) in the cytosol. Lysophospholipase L2 (2-acylglycerophosphoglycerol, n-C16:1), encoded by AAN83180_1.
- 2-Acyl-sn-glycero-3-phosphoglycerol (n-C18:0) + H2O → Glycerophosphoglycerol + H+ + Octadecanoate (n-C18:0) in the cytosol. Lysophospholipase L2 (2-acylglycerophosphoglycerol, n-C18:0), encoded by AAN83180_1.
- 2-Acyl-sn-glycero-3-phosphoglycerol (n-C18:1) + H2O → Glycerophosphoglycerol + H+ + Octadecenoate (n-C18:1) in the cytosol. Lysophospholipase L2 (2-acylglycerophosphoglycerol, n-C18:1), encoded by AAN83180_1.
- H2O + Phosphatidylglycerophosphate (didodecanoyl, n-C12:0) → Phosphatidylglycerol (didodecanoyl, n-C12:0) + Phosphate in the periplasm. Phosphatidylglycerol phosphate phosphatase (periplasm, n-C14:0) (EC 3.1.3.27), encoded by AAN79007_1 or AAN80213_1.
- 2 Phosphatidylglycerol (didodecanoyl, n-C12:0) ⇌ Cardiolipin (tetradodecanoyl, n-C12:0) + Glycerol in the periplasm. Cardiolipin synthase (periplasmic, n-C12:0), encoded by AAN79345_1 or AAN79783_1 or AAN80180_1.
- Cardiolipin (tetradodecanoyl, n-C12:0) + H2O → H+ + 1,2-didodecanoyl-sn-glycerol 3-phosphate + Phosphatidylglycerol (didodecanoyl, n-C12:0) in the periplasm. Cardiolipin hydrolase (periplasm, n-C12:0), no gene assigned.
- H2O + 1,2-didodecanoyl-sn-glycerol 3-phosphate → 2-dodecanoyl-sn-glycerol 3-phosphate + Dodecanoate (n-C12:0) in the periplasm. Phospholipase A1 (phosphatidate, n-C12:0) (periplasm) (EC 3.1.1.32), encoded by AAN83175_1.
- H2O + 1,2-didodecanoyl-sn-glycerol 3-phosphate → 1-dodecanoyl-sn-glycerol 3-phosphate + Dodecanoate (n-C12:0) + H+ in the periplasm. Phospholipase A2 (phosphatidate, n-C12:0) (periplasm) (EC 3.1.1.4), encoded by AAN83175_1.
- 1-dodecanoyl-sn-glycerol 3-phosphate + H2O → Dodecanoate (n-C12:0) + Glycerol 3-phosphate + H+ in the periplasm. Lysophospholipase L1 (2-acylglycerophosphotidate, n-C12:0) (periplasm) (EC 3.1.1.5), encoded by AAN79092_1.
- H2O + Phosphatidylglycerol (didodecanoyl, n-C12:0) → 2-Acyl-sn-glycero-3-phosphoglycerol (n-C12:0) + Dodecanoate (n-C12:0) + H+ in the periplasm. Phospholipase A1 (phosphatidylglycerol, n-C12:0) (periplasm), encoded by AAN83175_1.
- H2O + Phosphatidylglycerol (didodecanoyl, n-C12:0) → 1-Acyl-sn-glycero-3-phosphoglycerol (n-C12:0) + Dodecanoate (n-C12:0) + H+ in the periplasm. Phospholipase A2 (phosphatidylglycerol, n-C12:0) (periplasm), encoded by AAN83175_1.
- 1-Acyl-sn-glycero-3-phosphoglycerol (n-C12:0) + H2O → Dodecanoate (n-C12:0) + Glycerophosphoglycerol + H+ in the periplasm. Lysophospholipase L1 (2-acylglycerophosphoglycerol, n-C12:0) (periplasm), encoded by AAN79092_1.
- Glycerophosphoglycerol + H2O → Glycerol + Glycerol 3-phosphate + H+ in the periplasm. Glycerophosphodiester phosphodiesterase (Glycerophosphoglycerol) (EC 3.1.4.46), encoded by AAN81234_1.
- 2 Phosphatidylglycerol (ditetradecanoyl, n-C14:0) ⇌ Cardiolipin (tetratetradecanoyl, n-C14:0) + Glycerol in the periplasm. Cardiolipin synthase (periplasmic, n-C14:0), encoded by AAN79345_1 or AAN79783_1 or AAN80180_1.
- Cardiolipin (tetratetradecanoyl, n-C14:0) + H2O → H+ + 1,2-ditetradecanoyl-sn-glycerol 3-phosphate + Phosphatidylglycerol (ditetradecanoyl, n-C14:0) in the periplasm. Cardiolipin hydrolase (periplasm, n-C14:0), no gene assigned.
- H2O + 1,2-ditetradecanoyl-sn-glycerol 3-phosphate → 2-tetradecanoyl-sn-glycerol 3-phosphate + Tetradecanoate (n-C14:0) in the periplasm. Phospholipase A1 (phosphatidate, n-C14:0) (periplasm) (EC 3.1.1.32), encoded by AAN83175_1.
- H2O + 1,2-ditetradecanoyl-sn-glycerol 3-phosphate → 1-tetradecanoyl-sn-glycerol 3-phosphate + H+ + Tetradecanoate (n-C14:0) in the periplasm. Phospholipase A2 (phosphatidate, n-C14:0) (periplasm) (EC 3.1.1.4), encoded by AAN83175_1.
- 1-tetradecanoyl-sn-glycerol 3-phosphate + H2O → Glycerol 3-phosphate + H+ + Tetradecanoate (n-C14:0) in the periplasm. Lysophospholipase L1 (2-acylglycerophosphotidate, n-C14:0) (periplasm) (EC 3.1.1.5), encoded by AAN79092_1.
- H2O + Phosphatidylglycerol (ditetradecanoyl, n-C14:0) → 2-Acyl-sn-glycero-3-phosphoglycerol (n-C14:0) + H+ + Tetradecanoate (n-C14:0) in the periplasm. Phospholipase A1 (phosphatidylglycerol, n-C14:0) (periplasm), encoded by AAN83175_1.
- H2O + Phosphatidylglycerol (ditetradecanoyl, n-C14:0) → 1-Acyl-sn-glycero-3-phosphoglycerol (n-C14:0) + H+ + Tetradecanoate (n-C14:0) in the periplasm. Phospholipase A2 (phosphatidylglycerol, n-C14:0) (periplasm), encoded by AAN83175_1.
- 1-Acyl-sn-glycero-3-phosphoglycerol (n-C14:0) + H2O → Glycerophosphoglycerol + H+ + Tetradecanoate (n-C14:0) in the periplasm. Lysophospholipase L1 (2-acylglycerophosphoglycerol, n-C14:0) (periplasm), encoded by AAN79092_1.
- 2 Phosphatidylglycerol (ditetradec-7-enoyl, n-C14:1) ⇌ Cardiolipin (tetratetradec-7-enoyl, n-C14:1) + Glycerol in the periplasm. Cardiolipin synthase (periplasmic, n-C14:1), encoded by AAN79345_1 or AAN79783_1 or AAN80180_1.
- Cardiolipin (tetratetradec-7-enoyl, n-C14:1) + H2O → H+ + 1,2-ditetradec-7-enoyl-sn-glycerol 3-phosphate + Phosphatidylglycerol (ditetradec-7-enoyl, n-C14:1) in the periplasm. Cardiolipin hydrolase (periplasm, n-C14:1), no gene assigned.
- H2O + 1,2-ditetradec-7-enoyl-sn-glycerol 3-phosphate → 2-tetradec-7-enoyl-sn-glycerol 3-phosphate + Tetradecenoate (n-C14:1) in the periplasm. Phospholipase A1 (phosphatidate, n-C14:1) (periplasm) (EC 3.1.1.32), encoded by AAN83175_1.
- H2O + 1,2-ditetradec-7-enoyl-sn-glycerol 3-phosphate → 1-tetradec-7-enoyl-sn-glycerol 3-phosphate + H+ + Tetradecenoate (n-C14:1) in the periplasm. Phospholipase A2 (phosphatidate, n-C14:1) (periplasm) (EC 3.1.1.4), encoded by AAN83175_1.
- 1-tetradec-7-enoyl-sn-glycerol 3-phosphate + H2O → Glycerol 3-phosphate + H+ + Tetradecenoate (n-C14:1) in the periplasm. Lysophospholipase L1 (2-acylglycerophosphotidate, n-C14:1) (periplasm) (EC 3.1.1.5), encoded by AAN79092_1.
- H2O + Phosphatidylglycerol (ditetradec-7-enoyl, n-C14:1) → 2-Acyl-sn-glycero-3-phosphoglycerol (n-C14:1) + H+ + Tetradecenoate (n-C14:1) in the periplasm. Phospholipase A1 (phosphatidylglycerol, n-C14:1) (periplasm), encoded by AAN83175_1.
- H2O + Phosphatidylglycerol (ditetradec-7-enoyl, n-C14:1) → 1-Acyl-sn-glycero-3-phosphoglycerol (n-C14:1) + H+ + Tetradecenoate (n-C14:1) in the periplasm. Phospholipase A2 (phosphatidylglycerol, n-C14:1) (periplasm), encoded by AAN83175_1.
- 1-Acyl-sn-glycero-3-phosphoglycerol (n-C14:1) + H2O → Glycerophosphoglycerol + H+ + Tetradecenoate (n-C14:1) in the periplasm. Lysophospholipase L1 (2-acylglycerophosphoglycerol, n-C14:1) (periplasm), encoded by AAN79092_1.
- 2 Phosphatidylglycerol (dihexadecanoyl, n-C16:0) ⇌ Cardiolipin (tetrahexadecanoyl, n-C16:0) + Glycerol in the periplasm. Cardiolipin synthase (periplasmic, n-C16:0), encoded by AAN79345_1 or AAN79783_1 or AAN80180_1.
- Cardiolipin (tetrahexadecanoyl, n-C16:0) + H2O → H+ + 1,2-dihexadecanoyl-sn-glycerol 3-phosphate + Phosphatidylglycerol (dihexadecanoyl, n-C16:0) in the periplasm. Cardiolipin hydrolase (periplasm, n-C16:0), no gene assigned.
- H2O + 1,2-dihexadecanoyl-sn-glycerol 3-phosphate → 2-hexadecanoyl-sn-glycerol 3-phosphate + Hexadecanoate (n-C16:0) in the periplasm. Phospholipase A1 (phosphatidate, n-C16:0) (periplasm) (EC 3.1.1.32), encoded by AAN83175_1.
- H2O + 1,2-dihexadecanoyl-sn-glycerol 3-phosphate → 1-hexadecanoyl-sn-glycerol 3-phosphate + H+ + Hexadecanoate (n-C16:0) in the periplasm. Phospholipase A2 (phosphatidate, n-C16:0) (periplasm) (EC 3.1.1.4), encoded by AAN83175_1.
- 1-hexadecanoyl-sn-glycerol 3-phosphate + H2O → Glycerol 3-phosphate + H+ + Hexadecanoate (n-C16:0) in the periplasm. Lysophospholipase L1 (2-acylglycerophosphotidate, n-C16:0) (periplasm) (EC 3.1.1.5), encoded by AAN79092_1.
- H2O + Phosphatidylglycerol (dihexadecanoyl, n-C16:0) → 2-Acyl-sn-glycero-3-phosphoglycerol (n-C16:0) + H+ + Hexadecanoate (n-C16:0) in the periplasm. Phospholipase A1 (phosphatidylglycerol, n-C16:0) (periplasm), encoded by AAN83175_1.
- H2O + Phosphatidylglycerol (dihexadecanoyl, n-C16:0) → 1-Acyl-sn-glycero-3-phosphoglycerol (n-C16:0) + H+ + Hexadecanoate (n-C16:0) in the periplasm. Phospholipase A2 (phosphatidylglycerol, n-C16:0) (periplasm), encoded by AAN83175_1.
- 1-Acyl-sn-glycero-3-phosphoglycerol (n-C16:0) + H2O → Glycerophosphoglycerol + H+ + Hexadecanoate (n-C16:0) in the periplasm. Lysophospholipase L1 (2-acylglycerophosphoglycerol, n-C16:0) (periplasm), encoded by AAN79092_1.
- 2 Phosphatidylglycerol (dihexadec-9-enoyl, n-C16:1) ⇌ Cardiolipin (tetrahexadec-9-enoyl, n-C16:1) + Glycerol in the periplasm. Cardiolipin synthase (periplasmic, n-C16:1), encoded by AAN79345_1 or AAN79783_1 or AAN80180_1.
- Cardiolipin (tetrahexadec-9-enoyl, n-C16:1) + H2O → H+ + 1,2-dihexadec-9-enoyl-sn-glycerol 3-phosphate + Phosphatidylglycerol (dihexadec-9-enoyl, n-C16:1) in the periplasm. Cardiolipin hydrolase (periplasm, n-C16:1), no gene assigned.
- H2O + 1,2-dihexadec-9-enoyl-sn-glycerol 3-phosphate → 1,2-Diacyl-sn-glycerol (dihexadec-9-enoyl, n-C16:1) + Phosphate in the periplasm. Phosphatidate phosphatase (periplasmic, n-C16:1), encoded by AAN80213_1.
- H2O + 1,2-dihexadec-9-enoyl-sn-glycerol 3-phosphate → 2-hexadec-9-enoyl-sn-glycerol 3-phosphate + Hexadecenoate (n-C16:1) in the periplasm. Phospholipase A1 (phosphatidate, n-C16:1) (periplasm), encoded by AAN83175_1.
- H2O + 1,2-dihexadec-9-enoyl-sn-glycerol 3-phosphate → 1-hexadec-9-enoyl-sn-glycerol 3-phosphate + H+ + Hexadecenoate (n-C16:1) in the periplasm. Phospholipase A2 (phosphatidate, n-C16:1) (periplasm), encoded by AAN83175_1.
- 1-hexadec-9-enoyl-sn-glycerol 3-phosphate + H2O → Glycerol 3-phosphate + H+ + Hexadecenoate (n-C16:1) in the periplasm. Lysophospholipase L1 (2-acylglycerophosphotidate, n-C16:1) (periplasm), encoded by AAN79092_1.
- H2O + Phosphatidylglycerol (dihexadec-9-enoyl, n-C16:1) → 2-Acyl-sn-glycero-3-phosphoglycerol (n-C16:1) + H+ + Hexadecenoate (n-C16:1) in the periplasm. Phospholipase A1 (phosphatidylglycerol, n-C16:1) (periplasm), encoded by AAN83175_1.
- H2O + Phosphatidylglycerol (dihexadec-9-enoyl, n-C16:1) → 1-Acyl-sn-glycero-3-phosphoglycerol (n-C16:1) + H+ + Hexadecenoate (n-C16:1) in the periplasm. Phospholipase A2 (phosphatidylglycerol, n-C16:1) (periplasm), encoded by AAN83175_1.
- 1-Acyl-sn-glycero-3-phosphoglycerol (n-C16:1) + H2O → Glycerophosphoglycerol + H+ + Hexadecenoate (n-C16:1) in the periplasm. Lysophospholipase L1 (2-acylglycerophosphoglycerol, n-C16:1) (periplasm), encoded by AAN79092_1.
- 2 Phosphatidylglycerol (dioctadecanoyl, n-C18:0) ⇌ Cardiolipin (tetraoctadecanoyl, n-C18:0) + Glycerol in the periplasm. Cardiolipin synthase (periplasmic, n-C18:0), encoded by AAN79345_1 or AAN79783_1 or AAN80180_1.
- Cardiolipin (tetraoctadecanoyl, n-C18:0) + H2O → H+ + 1,2-dioctadecanoyl-sn-glycerol 3-phosphate + Phosphatidylglycerol (dioctadecanoyl, n-C18:0) in the periplasm. Cardiolipin hydrolase (periplasm, n-C18:0), no gene assigned.
- H2O + 1,2-dioctadecanoyl-sn-glycerol 3-phosphate → 2-octadecanoyl-sn-glycerol 3-phosphate + Octadecanoate (n-C18:0) in the periplasm. Phospholipase A1 (phosphatidate, n-C18:0) (periplasm) (EC 3.1.1.32), encoded by AAN83175_1.
- H2O + 1,2-dioctadecanoyl-sn-glycerol 3-phosphate → 1-octadecanoyl-sn-glycerol 3-phosphate + H+ + Octadecanoate (n-C18:0) in the periplasm. Phospholipase A2 (phosphatidate, n-C18:0) (periplasm) (EC 3.1.1.4), encoded by AAN83175_1.
- 1-octadecanoyl-sn-glycerol 3-phosphate + H2O → Glycerol 3-phosphate + H+ + Octadecanoate (n-C18:0) in the periplasm. Lysophospholipase L1 (2-acylglycerophosphotidate, n-C18:0) (periplasm) (EC 3.1.1.5), encoded by AAN79092_1.
- H2O + Phosphatidylglycerol (dioctadecanoyl, n-C18:0) → 2-Acyl-sn-glycero-3-phosphoglycerol (n-C18:0) + H+ + Octadecanoate (n-C18:0) in the periplasm. Phospholipase A1 (phosphatidylglycerol, n-C18:0) (periplasm), encoded by AAN83175_1.
- H2O + Phosphatidylglycerol (dioctadecanoyl, n-C18:0) → 1-Acyl-sn-glycero-3-phosphoglycerol (n-C18:0) + H+ + Octadecanoate (n-C18:0) in the periplasm. Phospholipase A2 (phosphatidylglycerol, n-C18:0) (periplasm), encoded by AAN83175_1.
- 1-Acyl-sn-glycero-3-phosphoglycerol (n-C18:0) + H2O → Glycerophosphoglycerol + H+ + Octadecanoate (n-C18:0) in the periplasm. Lysophospholipase L1 (2-acylglycerophosphoglycerol, n-C18:0) (periplasm), encoded by AAN79092_1.
- 2 Phosphatidylglycerol (dioctadec-11-enoyl, n-C18:1) ⇌ Cardiolipin (tetraoctadec-11-enoyl, n-C18:1) + Glycerol in the periplasm. Cardiolipin synthase (periplasmic, n-C18:1), encoded by AAN79345_1 or AAN79783_1 or AAN80180_1.
- Cardiolipin (tetraoctadec-11-enoyl, n-C18:1) + H2O → H+ + 1,2-dioctadec-11-enoyl-sn-glycerol 3-phosphate + Phosphatidylglycerol (dioctadec-11-enoyl, n-C18:1) in the periplasm. Cardiolipin hydrolase (periplasm, n-C18:1), no gene assigned.
- H2O + 1,2-dioctadec-11-enoyl-sn-glycerol 3-phosphate → 1,2-Diacyl-sn-glycerol (dioctadec-11-enoyl, n-C18:1) + Phosphate in the periplasm. Phosphatidate phosphatase (periplasmic, n-C18:1), encoded by AAN80213_1.
- H2O + 1,2-dioctadec-11-enoyl-sn-glycerol 3-phosphate → 2-octadec-11-enoyl-sn-glycerol 3-phosphate + Octadecenoate (n-C18:1) in the periplasm. Phospholipase A1 (phosphatidate, n-C18:1) (periplasm), encoded by AAN83175_1.
- H2O + 1,2-dioctadec-11-enoyl-sn-glycerol 3-phosphate → 1-octadec-11-enoyl-sn-glycerol 3-phosphate + H+ + Octadecenoate (n-C18:1) in the periplasm. Phospholipase A2 (phosphatidate, n-C18:1) (periplasm), encoded by AAN83175_1.
- 1-octadec-11-enoyl-sn-glycerol 3-phosphate + H2O → Glycerol 3-phosphate + H+ + Octadecenoate (n-C18:1) in the periplasm. Lysophospholipase L1 (2-acylglycerophosphotidate, n-C18:1) (periplasm), encoded by AAN79092_1.
- H2O + Phosphatidylglycerol (dioctadec-11-enoyl, n-C18:1) → 2-Acyl-sn-glycero-3-phosphoglycerol (n-C18:1) + H+ + Octadecenoate (n-C18:1) in the periplasm. Phospholipase A1 (phosphatidylglycerol, n-C18:1) (periplasm), encoded by AAN83175_1.
- H2O + Phosphatidylglycerol (dioctadec-11-enoyl, n-C18:1) → 1-Acyl-sn-glycero-3-phosphoglycerol (n-C18:1) + H+ + Octadecenoate (n-C18:1) in the periplasm. Phospholipase A2 (phosphatidylglycerol, n-C18:1) (periplasm), encoded by AAN83175_1.
- 1-Acyl-sn-glycero-3-phosphoglycerol (n-C18:1) + H2O → Glycerophosphoglycerol + H+ + Octadecenoate (n-C18:1) in the periplasm. Lysophospholipase L1 (2-acylglycerophosphoglycerol, n-C18:1) (periplasm), encoded by AAN79092_1.
- H2O + Phosphatidylglycerophosphate (ditetradecanoyl, n-C14:0) → Phosphatidylglycerol (ditetradecanoyl, n-C14:0) + Phosphate in the periplasm. Phosphatidylglycerol phosphate phosphatase (periplasm, n-C14:0), encoded by AAN79007_1 or AAN80213_1.
- H2O + Phosphatidylglycerophosphate (ditetradec-7-enoyl, n-C14:1) → Phosphatidylglycerol (ditetradec-7-enoyl, n-C14:1) + Phosphate in the periplasm. Phosphatidylglycerol phosphate phosphatase (periplasm, n-C14:1), encoded by AAN79007_1 or AAN80213_1.
- H2O + Phosphatidylglycerophosphate (dihexadecanoyl, n-C16:0) → Phosphatidylglycerol (dihexadecanoyl, n-C16:0) + Phosphate in the periplasm. Phosphatidylglycerol phosphate phosphatase (periplasm, n-C16:0) (EC 3.1.3.27), encoded by AAN79007_1 or AAN80213_1.
- H2O + Phosphatidylglycerophosphate (dihexadec-9-enoyl, n-C16:1) → Phosphatidylglycerol (dihexadec-9-enoyl, n-C16:1) + Phosphate in the periplasm. Phosphatidylglycerol phosphate phosphatase (periplasm, n-C16:1) (EC 3.1.3.27), encoded by AAN79007_1 or AAN80213_1.
- H2O + Phosphatidylglycerophosphate (dioctadecanoyl, n-C18:0) → Phosphatidylglycerol (dioctadecanoyl, n-C18:0) + Phosphate in the periplasm. Phosphatidylglycerol phosphate phosphatase (periplasm, n-C18:0) (EC 3.1.3.27), encoded by AAN79007_1 or AAN80213_1.
- H2O + Phosphatidylglycerophosphate (dioctadec-11-enoyl, n-C18:1) → Phosphatidylglycerol (dioctadec-11-enoyl, n-C18:1) + Phosphate in the periplasm. Phosphatidylglycerol phosphate phosphatase (periplasm, n-C18:1) (EC 3.1.3.27), encoded by AAN79007_1 or AAN80213_1.
- H2O + Phosphatidylethanolamine (didodecanoyl, n-C12:0) → 2-Acyl-sn-glycero-3-phosphoethanolamine (n-C12:0) + Dodecanoate (n-C12:0) + H+ in the periplasm. Phospholipase A1 (phosphatidylethanolamine, n-C12:0) (periplasm), encoded by AAN83175_1.
- H2O + Phosphatidylethanolamine (ditetradecanoyl, n-C14:0) → 2-Acyl-sn-glycero-3-phosphoethanolamine (n-C14:0) + H+ + Tetradecanoate (n-C14:0) in the periplasm. Phospholipase A1 (phosphatidylethanolamine, n-C14:0) (periplasm), encoded by AAN83175_1.
- H2O + Phosphatidylethanolamine (ditetradec-7-enoyl, n-C14:1) → 2-Acyl-sn-glycero-3-phosphoethanolamine (n-C14:1) + H+ + Tetradecenoate (n-C14:1) in the periplasm. Phospholipase A1 (phosphatidylethanolamine, n-C14:1) (periplasm), encoded by AAN83175_1.
- H2O + Phosphatidylethanolamine (dihexadecanoyl, n-C16:0) → 2-Acyl-sn-glycero-3-phosphoethanolamine (n-C16:0) + H+ + Hexadecanoate (n-C16:0) in the periplasm. Phospholipase A1 (phosphatidylethanolamine, n-C16:0) (periplasm) (EC 3.1.1.32), encoded by AAN83175_1.
- H2O + Phosphatidylethanolamine (dihexadec-9enoyl, n-C16:1) → 2-Acyl-sn-glycero-3-phosphoethanolamine (n-C16:1) + H+ + Hexadecenoate (n-C16:1) in the periplasm. Phospholipase A1 (phosphatidylethanolamine, n-C16:1) (periplasm), encoded by AAN83175_1.
- H2O + Phosphatidylethanolamine (dioctadecanoyl, n-C18:0) → 2-Acyl-sn-glycero-3-phosphoethanolamine (n-C18:0) + H+ + Octadecanoate (n-C18:0) in the periplasm. Phospholipase A1 (phosphatidylethanolamine, n-C18:0) (periplasm) (EC 3.1.1.32), encoded by AAN83175_1.
- H2O + Phosphatidylethanolamine (dioctadec-11-enoyl, n-C18:1) → 2-Acyl-sn-glycero-3-phosphoethanolamine (n-C18:1) + H+ + Octadecenoate (n-C18:1) in the periplasm. Phospholipase A1 (phosphatidylethanolamine, n-C18:1) (periplasm), encoded by AAN83175_1.
- H2O + Phosphatidylethanolamine (didodecanoyl, n-C12:0) → 1-Acyl-sn-glycero-3-phosphoethanolamine (n-C12:0) + Dodecanoate (n-C12:0) + H+ in the periplasm. Phospholipase A2 (phosphatidylethanolamine, n-C12:0) (periplasm), encoded by AAN83175_1.
- 1-Acyl-sn-glycero-3-phosphoethanolamine (n-C12:0) + H2O → Dodecanoate (n-C12:0) + Sn-Glycero-3-phosphoethanolamine + H+ in the periplasm. Lysophospholipase L1 (2-acylglycerophosphoethanolamine, n-C12:0) (periplasm), encoded by AAN79092_1.
- Sn-Glycero-3-phosphoethanolamine + H2O → Ethanolamine + Glycerol 3-phosphate + H+ in the periplasm. Glycerophosphodiester phosphodiesterase (Glycerophosphoethanolamine) (EC 3.1.4.46), encoded by AAN81234_1.
- H2O + Phosphatidylethanolamine (ditetradecanoyl, n-C14:0) → 1-Acyl-sn-glycero-3-phosphoethanolamine (n-C14:0) + H+ + Tetradecanoate (n-C14:0) in the periplasm. Phospholipase A2 (phosphatidylethanolamine, n-C14:0) (periplasm), encoded by AAN83175_1.
- 1-Acyl-sn-glycero-3-phosphoethanolamine (n-C14:0) + H2O → Sn-Glycero-3-phosphoethanolamine + H+ + Tetradecanoate (n-C14:0) in the periplasm. Lysophospholipase L1 (2-acylglycerophosphoethanolamine, n-C14:0) (periplasm), encoded by AAN79092_1.
- H2O + Phosphatidylethanolamine (ditetradec-7-enoyl, n-C14:1) → 1-Acyl-sn-glycero-3-phosphoethanolamine (n-C14:1) + H+ + Tetradecenoate (n-C14:1) in the periplasm. Phospholipase A2 (phosphatidylethanolamine, n-C14:1) (periplasm), encoded by AAN83175_1.
- 1-Acyl-sn-glycero-3-phosphoethanolamine (n-C14:1) + H2O → Sn-Glycero-3-phosphoethanolamine + H+ + Tetradecenoate (n-C14:1) in the periplasm. Lysophospholipase L1 (2-acylglycerophosphoethanolamine, n-C14:1) (periplasm), encoded by AAN79092_1.
- H2O + Phosphatidylethanolamine (dihexadecanoyl, n-C16:0) → 1-Acyl-sn-glycero-3-phosphoethanolamine (n-C16:0) + H+ + Hexadecanoate (n-C16:0) in the periplasm. Phospholipase A2 (phosphatidylethanolamine, n-C16:0) (periplasm), encoded by AAN83175_1.
- 1-Acyl-sn-glycero-3-phosphoethanolamine (n-C16:0) + H2O → Sn-Glycero-3-phosphoethanolamine + H+ + Hexadecanoate (n-C16:0) in the periplasm. Lysophospholipase L1 (2-acylglycerophosphoethanolamine, n-C16:0) (periplasm), encoded by AAN79092_1.
- H2O + Phosphatidylethanolamine (dihexadec-9enoyl, n-C16:1) → 1-Acyl-sn-glycero-3-phosphoethanolamine (n-C16:1) + H+ + Hexadecenoate (n-C16:1) in the periplasm. Phospholipase A2 (phosphatidylethanolamine, n-C16:1) (periplasm), encoded by AAN83175_1.
- 1-Acyl-sn-glycero-3-phosphoethanolamine (n-C16:1) + H2O → Sn-Glycero-3-phosphoethanolamine + H+ + Hexadecenoate (n-C16:1) in the periplasm. Lysophospholipase L1 (2-acylglycerophosphoethanolamine, n-C16:1) (periplasm), encoded by AAN79092_1.
- H2O + Phosphatidylethanolamine (dioctadecanoyl, n-C18:0) → 1-Acyl-sn-glycero-3-phosphoethanolamine (n-C18:0) + H+ + Octadecanoate (n-C18:0) in the periplasm. Phospholipase A2 (phosphatidylethanolamine, n-C18:0) (periplasm), encoded by AAN83175_1.
- 1-Acyl-sn-glycero-3-phosphoethanolamine (n-C18:0) + H2O → Sn-Glycero-3-phosphoethanolamine + H+ + Octadecanoate (n-C18:0) in the periplasm. Lysophospholipase L1 (2-acylglycerophosphoethanolamine, n-C18:0) (periplasm), encoded by AAN79092_1.
- H2O + Phosphatidylethanolamine (dioctadec-11-enoyl, n-C18:1) → 1-Acyl-sn-glycero-3-phosphoethanolamine (n-C18:1) + H+ + Octadecenoate (n-C18:1) in the periplasm. Phospholipase A2 (phosphatidylethanolamine, n-C18:1) (periplasm), encoded by AAN83175_1.
- 1-Acyl-sn-glycero-3-phosphoethanolamine (n-C18:1) + H2O → Sn-Glycero-3-phosphoethanolamine + H+ + Octadecenoate (n-C18:1) in the periplasm. Lysophospholipase L1 (2-acylglycerophosphoethanolamine, n-C18:1) (periplasm), encoded by AAN79092_1.

Subsystem: Glycerophospholipid metabolism